Malus_domestica_SEED_model (dengxiao01/model_contorl): Nitrogen metabolism
Organism: Malus domestica
3 reactions and 5 genes.
The model file names no subsystems; reactions are grouped by the subsystem or pathway that their identifiers have in BiGG, VMH, KEGG or MetaCyc, so a group may be only a fragment of its pathway.

1. carbonate hydro lyase carbon dioxide forming (rxn00102_c0), EC 4.2.1.1
   H+ + H2CO3 <=> H2O + CO2  (cytosol_0)
   Genes: MDP0000234942

2. carbonate hydro lyase carbon dioxide forming d0 (rxn00102_d0), EC 4.2.1.1
   H+ + H2CO3 <=> H2O + CO2  (stroma_0)
   Genes: MDP0000234942

3. nitrite NAD plus oxidoreductase (rxn00571_c0), EC 1.6.6.1, 1.7.1.1, 1.7.1.2
   NADH + H+ + Nitrate => H2O + NAD + Nitrite  (cytosol_0)
   Genes: MDP0000280001 or MDP0000585462 or MDP0000183286 or MDP0000148564